Amino sugar and nucleotide sugar metabolism in an organism or community that the file does not name
Subsystem of Aliivibrio_sp_A10_bc56_testmultiplegenomes (TheMEMOLab/SalmonMicrobialGenomeAtlas_SMGA), a genome-scale metabolic model of an organism or community that the file does not name. It holds 17 reactions and 23 genes.
The model file names no subsystems; reactions are grouped by the subsystem or pathway that their identifiers have in BiGG, VMH, KEGG or MetaCyc, so a group may be only a fragment of its pathway.

1. chitobiose N acetylglucosaminohydrolase, EC 3.2.1.52
   H2O + N,N'-diacetylchitobiose → 2 N-Acetyl-D-glucosamine  (cytosol)
   Genes: Aliivibrio_sp._A10_bc56__testmultiplegenomes.RAST.CDS.3277 or Aliivibrio_sp._A10_bc56__testmultiplegenomes.RAST.CDS.3877 or Aliivibrio_sp._A10_bc56__testmultiplegenomes.RAST.CDS.3110 or Aliivibrio_sp._A10_bc56__testmultiplegenomes.RAST.CDS.3278 or Aliivibrio_sp._A10_bc56__testmultiplegenomes.RAST.CDS.1504

2. ATP N acetyl D glucosamine 6 phosphotransferase, EC 2.7.1.59
   ATP + N-Acetyl-D-glucosamine → H+ + ADP + N-Acetyl-D-glucosamine 6-phosphate  (cytosol)
   Genes: Aliivibrio_sp._A10_bc56__testmultiplegenomes.RAST.CDS.2561

3. N Acetyl D glucosamine 6 phosphate amidohydrolase, EC 3.5.1.25
   H2O + N-Acetyl-D-glucosamine 6-phosphate ⇌ Acetate + D-Glucosamine 6-phosphate  (cytosol)
   Genes: Aliivibrio_sp._A10_bc56__testmultiplegenomes.RAST.CDS.1728 or Aliivibrio_sp._A10_bc56__testmultiplegenomes.RAST.CDS.1884

4. D glucosamine 6 phosphate aminohydrolase ketol isomerizing, EC 3.5.99.6
   H2O + D-Glucosamine 6-phosphate → Ammonium + D-Fructose 6-phosphate  (cytosol)
   Genes: Aliivibrio_sp._A10_bc56__testmultiplegenomes.RAST.CDS.852

5. D Glucosamine 1 phosphate 1 6 phosphomutase, EC 5.4.2.10
   D-Glucosamine 1-phosphate ⇌ D-Glucosamine 6-phosphate  (cytosol)
   Genes: Aliivibrio_sp._A10_bc56__testmultiplegenomes.RAST.CDS.1544

6. N Acetyl D glucosamine 6 phosphate 2 epimerase, EC 5.1.3.9
   N-Acetyl-D-glucosamine 6-phosphate ⇌ N-Acetyl-D-mannosamine 6-phosphate  (cytosol)
   Genes: Aliivibrio_sp._A10_bc56__testmultiplegenomes.RAST.CDS.1729

7. N acetylmuramate 6 phosphate hydro lyase N acetyl D glucosamine 6 phosphate forming, EC 4.2.1.126
   H2O + N-acetylmuramate 6-phosphate ⇌ H+ + D-Lactate + N-Acetyl-D-glucosamine 6-phosphate  (cytosol)
   Genes: Aliivibrio_sp._A10_bc56__testmultiplegenomes.RAST.CDS.2211

8. UDP N acetylmuramate NADP plus oxidoreductase, EC 1.1.1.158, 1.3.1.98
   NADP+ + UDP-N-acetylmuramate ⇌ H+ + NADPH + UDP-N-acetyl-3-O-(1-carboxyvinyl)-D-glucosamine  (cytosol)
   Genes: Aliivibrio_sp._A10_bc56__testmultiplegenomes.RAST.CDS.926

9. Acetyl CoA D glucosamine 1 phosphate N acetyltransferase, EC 2.3.1.157
   Acetyl-CoA + D-Glucosamine 1-phosphate → H+ + CoA + N-Acetyl-D-glucosamine 1-phosphate  (cytosol)
   Genes: Aliivibrio_sp._A10_bc56__testmultiplegenomes.RAST.CDS.1059 and Aliivibrio_sp._A10_bc56__testmultiplegenomes.RAST.CDS.1059

10. UTP N acetyl alpha D glucosamine 1 phosphate uridylyltransferase, EC 2.7.7.23
   UTP + N-Acetyl-D-glucosamine 1-phosphate → Diphosphate + UDP-N-acetyl-D-glucosamine  (cytosol)
   Genes: Aliivibrio_sp._A10_bc56__testmultiplegenomes.RAST.CDS.1059 and Aliivibrio_sp._A10_bc56__testmultiplegenomes.RAST.CDS.1059

11. UDP N acetyl D glucosamine 2 epimerase, EC 3.2.1.183, 5.1.3.14
   H2O + UDP-N-acetyl-D-glucosamine → UDP + N-Acetyl-D-mannosamine  (cytosol)
   Genes: Aliivibrio_sp._A10_bc56__testmultiplegenomes.RAST.CDS.1237 or Aliivibrio_sp._A10_bc56__testmultiplegenomes.RAST.CDS.1215

12. phosphoenolpyruvate N acetyl D mannosamine C 1 carboxyvinyltransferase phosphate hydrolysing 2 carboxy 2 oxoethyl forming, EC 2.5.1.56, 4.1.3.19
   H2O + Phosphoenolpyruvate + N-Acetyl-D-mannosamine → Phosphate + N-Acetylneuraminate  (cytosol)
   Genes: Aliivibrio_sp._A10_bc56__testmultiplegenomes.RAST.CDS.1220 or Aliivibrio_sp._A10_bc56__testmultiplegenomes.RAST.CDS.1221

13. N Acetylneuraminate pyruvate lyase N acetyl D mannosamine forming, EC 2.7.1.59, 4.1.3.3, 4.2.1.66
   N-Acetylneuraminate ⇌ Pyruvate + N-Acetyl-D-mannosamine  (cytosol)
   Genes: Aliivibrio_sp._A10_bc56__testmultiplegenomes.RAST.CDS.1726

14. ATP N acyl D mannosamine 6 phosphotransferase, EC 2.7.1.60
   ATP + N-Acetyl-D-mannosamine → H+ + ADP + N-Acetyl-D-mannosamine 6-phosphate  (cytosol)
   Genes: Aliivibrio_sp._A10_bc56__testmultiplegenomes.RAST.CDS.1730

15. UDP N acetyl D glucosamine 2 epimerase, EC 5.1.3.14
   UDP-N-acetyl-D-glucosamine ⇌ UDP-N-acetyl-D-mannosamine  (cytosol)
   Genes: Aliivibrio_sp._A10_bc56__testmultiplegenomes.RAST.CDS.1215 or Aliivibrio_sp._A10_bc56__testmultiplegenomes.RAST.CDS.1237

16. UDP N acetyl D mannosamine NAD plus 1 oxidoreductase, EC 1.1.1.-, 1.1.1.336
   H2O + 2 NAD+ + UDP-N-acetyl-D-mannosamine ⇌ 3 H+ + 2 NADH + UDP-N-acetyl-D-mannosaminouronate  (cytosol)
   Genes: Aliivibrio_sp._A10_bc56__testmultiplegenomes.RAST.CDS.1216 or Aliivibrio_sp._A10_bc56__testmultiplegenomes.RAST.CDS.1238

17. Phosphoenolpyruvate UDP N acetyl D glucosamine 1 carboxyvinyl transferase, EC 2.5.1.7
   Phosphoenolpyruvate + UDP-N-acetyl-D-glucosamine → Phosphate + UDP-N-acetyl-3-O-(1-carboxyvinyl)-D-glucosamine  (cytosol)
   Genes: Aliivibrio_sp._A10_bc56__testmultiplegenomes.RAST.CDS.657